# RNA degradation - Streptococcus mutans GS-5 (serotype c)
KEGG pathway smut03018
Organism: Streptococcus mutans GS-5 (serotype c) (Prokaryotes > Bacteria > Bacilli > Streptococcus)
Derived from the reference map by orthology, which does not show that the pathway is active here.
Class: Genetic Information Processing > Folding, sorting and degradation

Genes
eno (SMUGS5_05555): enolase [K01689; EC 4.2.1.11]
SMUGS5_00670: polynucleotide phosphorylase/polyadenylase [K00962; EC 2.7.7.8]
SMUGS5_07230: exoribonuclease R [K12573; EC 3.1.13.1]
SMUGS5_02685: ATP-dependent RNA helicase [K05592; EC 5.6.2.7]
SMUGS5_02050: hypothetical protein [K18682; EC 3.1.-.-]
SMUGS5_01525: hypothetical protein [K12574; EC 3.1.-.-]
SMUGS5_06440: putative ribonuclease [K12574; EC 3.1.-.-]
SMUGS5_05295: 6-phosphofructokinase [K00850; EC 2.7.1.11]
dnaK (SMUGS5_00350): molecular chaperone DnaK [K04043]
groEL (SMUGS5_08785): chaperonin GroEL [K04077; EC 5.6.1.7]
